One subsystem of SRR9206140.asm1 (Gibbons-Lab/2021_microbiome_course_data), a genome-scale metabolic model of an organism or community that the file does not name: 3 reactions and 4 genes.
The model file names no subsystems; reactions are grouped by the subsystem or pathway that their identifiers have in BiGG, VMH, KEGG or MetaCyc, so a group may be only a fragment of its pathway.

- FMN C17H19N4O9P + H2O => Phosphate + Riboflavin C17H20N4O6 in the cytosol. Acid phosphatase (FMN) (EC 3.1.3.102, 3.1.3.2), encoded by k141_14_67 or k141_92_10.
- GTP + 3 H2O => 2 5 Diamino 6 hydroxy 4 5 phosphoribosylamino pyrimidine + Formate + 2 H+ + Diphosphate in the cytosol. GTP cyclohydrolase II, encoded by k141_24_30.
- 2 5 Diamino 6 hydroxy 4 5 phosphoribosylamino pyrimidine + H2O + H+ => 5-Amino-6-(5'-phosphoribosylamino)uracil + Ammonium in the cytosol. Diaminohydroxyphosphoribosylaminopyrimidine deaminase, encoded by k141_112_12.

Subsystem: Riboflavin metabolism